AGORA 1.03 Acinetobacter lwoffii WJ10621: Folate metabolism
Organism: Acinetobacter lwoffii WJ10621
30 reactions and 24 genes.

- chorismate + L-glutamine => 4-amino-4-deoxychorismate + L-glutamate(1-) in the cytosol. 4-amino-4-deoxychorismate synthase (EC 2.6.1.85), encoded by 1046625.3.peg.1577 or 1046625.3.peg.2553.
- 4-amino-4-deoxychorismate => 4-Aminobenzoate + H+ + pyruvate in the cytosol. 4-aminobenzoate synthase (EC 4.1.3.38), encoded by 1046625.3.peg.1577 or 1046625.3.peg.2553.
- 2-Amino-4-hydroxy-6-hydroxymethyl-7,8-dihydropteridine + 4-Aminobenzoate => Dihydropteroate + H2O in the cytosol. dihydropteroate synthase, encoded by g.23426.CDS.1957.
- ATP + Dihydropteroate + L-glutamate(1-) => ADP + 7,8-Dihydrofolate + H+ + phosphate in the cytosol. dihydrofolate synthase (EC 6.3.2.12, 6.3.2.17), encoded by 1046625.3.peg.2118.
- 7,8-Dihydrofolate + NADP+ <=> Folate + NADPH in the cytosol. dihydrofolate reductase, encoded by g.23426.CDS.1518.
- 7,8-Dihydrofolate + H+ + NADPH <=> NADP+ + 5,6,7,8-Tetrahydrofolate in the cytosol. Dihydrofolate Reductase (EC 1.5.1.3), encoded by 1046625.3.peg.1450.
- ATP + 4 L-glutamate(1-) + 5,6,7,8-Tetrahydrofolate => pentaglutamyl folate (THF) + ADP + 3 H2O + H+ + phosphate in the cytosol. Folylpolyglutamate Synthetase, encoded by 1046625.3.peg.2118.
- ATP + L-glutamate(1-) + 5,6,7,8-Tetrahydrofolate => ADP + H+ + phosphate + Tetrahydrofolyl-[Glu](2) in the cytosol. TetrahydrofolateL-glutamate gamma-ligase (ADP-forming) (EC 6.3.2.17), encoded by g.23426.CDS.2356 and g.23426.CDS.2356.
- ATP + Formate + 5,6,7,8-Tetrahydrofolate => 10-Formyltetrahydrofolate + ADP + phosphate in the cytosol. Formate-Tetrahydrofolate Ligase, no gene assigned.
- 10-Formyltetrahydrofolate + ATP + 4 L-glutamate(1-) => 10-formyltetrahydrofolate-[Glu](5) + ADP + 3 H2O + H+ + phosphate in the cytosol. Folylpolyglutamate Synthetase (10Fthf), encoded by g.23426.CDS.2356 and g.23426.CDS.2356.
- 10-Formyltetrahydrofolate + H2O => Formate + H+ + 5,6,7,8-Tetrahydrofolate in the cytosol. formyltetrahydrofolate deformylase (EC 3.5.1.10), encoded by g.23426.CDS.1285.
- Glycine + NAD+ + 5,6,7,8-Tetrahydrofolate => CO2 + 5,10-Methylenetetrahydrofolate + NADH + Ammonium in the cytosol. Glycine Cleavage System (EC 1.4.4.2, 1.8.1.4, 2.1.2.10), encoded by g.23426.CDS.640.
- 5-Methyltetrahydrofolate + NADP+ <=> 2 H+ + 5,10-Methylenetetrahydrofolate + NADPH in the cytosol. methylenetetrahydrofolate reductase NADPH2, encoded by g.23426.CDS.1916 or g.23426.CDS.208.
- 5,10-Methylenetetrahydrofolate + NADP+ <=> 5,10-Methenyltetrahydrofolate + NADPH in the cytosol. Methylenetetrahydrofolate Dehydrogenase (NADP) (EC 1.5.1.5), encoded by g.23426.CDS.2848 and g.23426.CDS.2848.
- 5-formyltetrahydrofolate(2-) + H+ <=> H2O + 5,10-Methenyltetrahydrofolate in the cytosol. aminomethyltransferase, encoded by g.23426.CDS.640.
- H2O + 5,10-Methenyltetrahydrofolate <=> 10-Formyltetrahydrofolate + H+ in the cytosol. Methenyltetrahydrofolate Cyclohydrolase (EC 1.5.1.15, 3.5.4.9), encoded by g.23426.CDS.2848 and g.23426.CDS.2848.
- 5,10-Methylenetetrahydrofolate + NAD+ <=> 5,10-Methenyltetrahydrofolate + NADH in the cytosol. Methylenetetrahydrofolate Dehydrogenase (NAD) (EC 1.5.1.15), no gene assigned.
- 5-Methyltetrahydrofolate + NAD+ <=> 2 H+ + 5,10-Methylenetetrahydrofolate + NADH in the cytosol. 5-Methyltetrahydrofolate:NAD+ Oxidoreductase / Ec:1.5.1.20, encoded by g.23426.CDS.1916 or g.23426.CDS.208.
- 4-Aminobenzoate + 6-hydroxymethyl-dihydropterin pyrophosphate => Dihydropteroate + Diphosphate in the cytosol. dihydropteroate synthase (EC 2.5.1.15), encoded by 1046625.3.peg.2601.
- 2-Amino-4-hydroxy-6-hydroxymethyl-7,8-dihydropteridine diphosphate + 4-Aminobenzoate => Dihydropteroate + Diphosphate in the cytosol. dihydropteroate synthase (EC 2.5.1.15), encoded by g.23426.CDS.1957.
- 7,8-dihydroneopterin 3-triphosphate(4-) + 3 H2O => Dihydroneopterin + 2 H+ + 3 phosphate in the cytosol. alkaline phosphatase (Dihydroneopterin) (EC 3.1.3.1), encoded by g.23426.CDS.2052 or g.23426.CDS.2007 or g.23426.CDS.1841.
- Dihydroneopterin => 2-Amino-4-hydroxy-6-hydroxymethyl-7,8-dihydropteridine + glycolaldehyde in the cytosol. dihydroneopterin aldolase, encoded by g.23426.CDS.101.
- 2-Amino-4-hydroxy-6-hydroxymethyl-7,8-dihydropteridine + ATP => 2-Amino-4-hydroxy-6-hydroxymethyl-7,8-dihydropteridine diphosphate + AMP + H+ in the cytosol. 2-amino-4-hydroxy-6-hydroxymethyldihydropteridine diphosphokinase, encoded by g.23426.CDS.682 or g.23426.CDS.1812.
- Dihydroneopterin => 6-hydroxymethyl dihydropterin + glycolaldehyde in the cytosol. dihydroneopterin aldolase, encoded by 1046625.3.peg.872.
- 6-hydroxymethyl dihydropterin + ATP => 6-hydroxymethyl-dihydropterin pyrophosphate + AMP + H+ in the cytosol. 6-hydroxymethyl-dihydropterin pyrophosphokinase (EC 2.7.6.3), encoded by 1046625.3.peg.1522 or 1046625.3.peg.871.
- 5-formyltetrahydrofolate(2-) + ATP => ADP + 5,10-Methenyltetrahydrofolate + phosphate in the cytosol. 5-Formethyltetrahydrofolate Cyclo-Ligase (EC 6.3.3.2), encoded by g.23426.CDS.2118.
- GTP + H2O => Formamidopyrimidine nucleoside triphosphate in the cytosol. GTP 7, 8-8, 9-Dihydrolase (EC 3.5.4.16), encoded by g.23426.CDS.2234.
- Formamidopyrimidine nucleoside triphosphate + H2O => 2,5-Diaminopyrimidine nucleoside triphosphate + Formate + H+ in the cytosol. Formamidopyrimidine Nucleoside Triphosphate 7, 8-8, 9-Dihydrolase (EC 3.5.4.16), encoded by g.23426.CDS.2234.
- 2,5-Diaminopyrimidine nucleoside triphosphate => 2,5-Diamino-6-(5-triphosphoryl-3,4-trihydroxy-2-oxopentyl)- amino-4-oxopyrimidine in the cytosol. GTP 7, 8-8, 9-Dihydrolase (EC 3.5.4.16), encoded by g.23426.CDS.2234.
- 7,8-dihydroneopterin 3-triphosphate(4-) + H2O => 2,5-Diamino-6-(5-triphosphoryl-3,4-trihydroxy-2-oxopentyl)- amino-4-oxopyrimidine in the cytosol. 2-Amino-4-Hydroxy-6- (Erythro-1, 2, 3-Trihydroxypropyl) Dihydropteridine Triphosphate 7, 8-8, 9-Dihydrolase (EC 3.5.4.16), encoded by g.23426.CDS.2234.

Genes: 1046625.3.peg.1577, 1046625.3.peg.2553, g.23426.CDS.2052, g.23426.CDS.2007, g.23426.CDS.1841, g.23426.CDS.1518, 1046625.3.peg.1450, 1046625.3.peg.2118, g.23426.CDS.101, 1046625.3.peg.872, g.23426.CDS.1957, 1046625.3.peg.2601, g.23426.CDS.640, g.23426.CDS.2356, g.23426.CDS.2118, g.23426.CDS.1285, g.23426.CDS.682, g.23426.CDS.1812, 1046625.3.peg.1522, 1046625.3.peg.871, g.23426.CDS.1916, g.23426.CDS.208, g.23426.CDS.2848, g.23426.CDS.2234